Cardiolipin Biosynthesis CL(20:2(11Z,14Z)/18:4(6Z,9Z,12Z,15Z)/22:5(7Z,10Z,13Z,16Z,19Z)/22:5(7Z,10Z,13Z,16Z,19Z)) (SMP0706900)

Organism: Rattus norvegicus
Category: Metabolite Pathway / Metabolic

Summary:
Cardiolipin (CL) is an important component of the inner mitochondrial membrane where it constitutes about 20% of the total lipid composition. It is essential for the optimal function of numerous enzymes that are involved in mitochondrial energy metabolism (Wikipedia). Cardiolipin biosynthesis occurs mainly in the mitochondria, but there also exists an alternative synthesis route for CDP-diacylglycerol that takes place in the endoplasmic reticulum. This second route may supplement this pathway. All membrane-localized enzymes are coloured dark green in the image. First, dihydroxyacetone phosphate (or glycerone phosphate) from glycolysis is used by the cytosolic enzyme glycerol-3-phosphate dehydrogenase [NAD(+)] to synthesize sn-glycerol 3-phosphate. Second, the mitochondrial outer membrane enzyme glycerol-3-phosphate acyltransferase esterifies an acyl-group to the sn-1 position of sn-glycerol 3-phosphate to form 1-acyl-sn-glycerol 3-phosphate (lysophosphatidic acid or LPA). Third, the enzyme 1-acyl-sn-glycerol-3-phosphate acyltransferase converts LPA into phosphatidic acid (PA or 1,2-diacyl-sn-glycerol 3-phosphate) by esterifying an acyl-group to the sn-2 position of the glycerol backbone. PA is then transferred to the inner mitochondrial membrane to continue cardiolipin synthesis. Fourth, magnesium-dependent phosphatidate cytidylyltransferase catalyzes the conversion of PA into CDP-diacylglycerol. Fifth, CDP-diacylglycerol--glycerol-3-phosphate 3-phosphatidyltransferase synthesizes phosphatidylglycerophosphate (PGP). Sixth, phosphatidylglycerophosphatase and protein-tyrosine phosphatase dephosphorylates PGP to form phosphatidylglycerol (PG). Last, cardiolipin synthase catalyzes the synthesis of cardiolipin by transferring a phosphatidyl group from a second CDP-diacylglycerol to PG. It requires a divalent metal cation cofactor.

References:
PMID 15057822, PMID 22673903, PMID 15489334, PMID 15632090